Pseudomonas_putida_KT2440_SEED_model (yw595/SEED): genome-scale metabolic model of Pseudomonas putida KT2440
File iJN746_4.xml in the GitHub repository yw595/SEED.

The model has 967 reactions, 948 metabolites and 743 genes. Metabolites by compartment: cytosol 686, extracellular 175, perisplam 87.
The model file names no subsystems; reactions are grouped by the subsystem or pathway that their identifiers have in BiGG, VMH, KEGG or MetaCyc, so a group may be only a fragment of its pathway.

Subsystems (reactions, genes):
- Transport: 178, 165
- Reactions with no subsystem: 125, 80
- Exchange and demand reactions: 88, 0
- Purine metabolism: 49, 39
- Pyrimidine metabolism: 33, 25
- Porphyrin and chlorophyll metabolism: 32, 31
- Arginine and proline metabolism: 24, 26
- Glycine, serine and threonine metabolism: 22, 30
- Fatty acid biosynthesis: 21, 11
- Phenylalanine, tyrosine and tryptophan biosynthesis: 18, 21
- Alanine, aspartate and glutamate metabolism: 17, 18
- Aminoacyl-tRNA biosynthesis: 17, 21
- Fatty acid elongation: 17, 5
- Xylene degradation: 17, 14
- Pentose phosphate pathway: 16, 16
- Cysteine and methionine metabolism: 14, 15
- Benzoate degradation: 14, 23
- Glycolysis / Gluconeogenesis: 14, 20
- Fatty Acid Degradation: 13, 8
- Histidine metabolism: 13, 14
- Nicotinate and nicotinamide metabolism: 12, 8
- Glyoxylate and dicarboxylate metabolism: 11, 27
- Valine, leucine and isoleucine degradation: 11, 2
- Lysine degradation: 10, 7
- Folate biosynthesis: 9, 8
- Lysine biosynthesis: 9, 10
- Pantothenate and CoA biosynthesis: 9, 12
- Riboflavin metabolism: 9, 9
- Terpenoid backbone biosynthesis: 8, 7
- Citrate cycle (TCA cycle): 8, 11
- Phenylalanine metabolism: 7, 9
- Valine, leucine and isoleucine biosynthesis: 7, 7
- Vitamin B6 metabolism: 7, 6
- Pyruvate metabolism: 6, 6
- Amino sugar and nucleotide sugar metabolism: 5, 4
- Glutathione metabolism: 5, 8
- One carbon pool by folate: 5, 5
- Propanoate metabolism: 4, 4
- Ubiquinone and other terpenoid-quinone biosynthesis: 3, 4
- Phenylpropanoid biosynthesis: 3, 2
- Toluene degradation: 3, 3
- D-Glutamine and D-glutamate metabolism: 3, 3
- Glycerolipid metabolism: 3, 1
- Tyrosine metabolism: 3, 3
- Peptidoglycan biosynthesis: 3, 3
- Thiamine metabolism: 3, 2
- Taurine and hypotaurine metabolism: 3, 2
- Synthesis and degradation of ketone bodies: 3, 4
- D-Alanine metabolism: 2, 3
- Aminobenzoate degradation: 2, 3
- Glycerophospholipid metabolism: 2, 2
- glycerol degradation I: 2, 3
- Methane metabolism: 2, 2
- Nitrogen metabolism: 2, 3
- aerobic respiration I (cytochrome c): 2, 5
- Sulfur metabolism: 2, 3
- C4 photosynthetic carbon assimilation cycle, NAD-ME type: 2, 0
- palmitate biosynthesis I (animals and fungi): 1, 0
- superpathway of fatty acid biosynthesis initiation (E. coli): 1, 1
- superpathway of chorismate metabolism: 1, 2
- Fructose and mannose metabolism: 1, 1
- choline-O-sulfate degradation: 1, 1
- pentose phosphate pathway (oxidative branch) I: 1, 1
- Pentose and glucuronate interconversions: 1, 1
- Streptomycin biosynthesis: 1, 1
- pyruvate fermentation to acetate and lactate I: 1, 4
- L-lysine biosynthesis I: 1, 1
- L-lysine degradation X: 1, 0
- Tropane, piperidine and pyridine alkaloid biosynthesis: 1, 0
- Butanoate metabolism: 1, 0
- ATP biosynthesis: 1, 8
- (aminomethyl)phosphonate degradation: 1, 1
- beta-Alanine metabolism: 1, 1
- Carbon fixation in photosynthetic organisms: 1, 1
- beta-alanine biosynthesis II: 1, 1
- 2-oxobutanoate degradation I: 1, 0
- superpathway of purine nucleotides de novo biosynthesis II: 1, 1
- Butirosin and neomycin biosynthesis: 1, 1
- TCA cycle VII (acetate-producers): 1, 3
- 1,3-dimethylbenzene degradation to 3-methylbenzoate: 1, 1
- 1,4-dimethylbenzene degradation to 4-methylbenzoate: 1, 1
- toluene degradation IV (aerobic) (via catechol): 1, 2
- itaconate biosynthesis I: 1, 1
- type IV lipoteichoic acid biosynthesis (S. pneumoniae): 1, 0
- sulfoquinovose degradation V: 1, 1
- C4 photosynthetic carbon assimilation cycle, NADP-ME type: 1, 0
- L-leucine degradation I: 1, 4
- L-valine degradation I: 1, 4
- L-isoleucine degradation I: 1, 4
- superpathway of branched chain amino acid biosynthesis: 1, 1
- superpathway of cytosolic glycolysis (plants), pyruvate dehydrogenase and TCA cycle: 1, 3
- Carbon fixation pathways in prokaryotes: 1, 4

Biomass reaction Biomass: 45.5608 H2O + 45.7318 ATP + 0.00215 NAD + 5e-05 NADH + 0.0004 NADPH + 0.00013 NADP + 6e-06 CoA + 1e-05 FAD + 0.001 AMP + 5e-05 Acetyl-CoA + 0.25 L-Glutamate + 0.003 UDP-glucose + 0.582 Glycine + 0.488 L-Alanine + 0.203 GTP + 0.326 L-Lysine + 0.229 L-Aspartate + 0.281 L-Arginine + 0.126 CTP + 0.25 L-Glutamine + 0.205 L-Serine + 0.146 L-Methionine + 0.136 UTP + 0.054 L-Tryptophan + 0.176 L-Phenylalanine + 0.131 L-Tyrosine + 3e-06 Succinyl-CoA + 0.087 L-Cysteine + 0.428 L-Leucine + 0.0247 dATP + 0.035 Putrescine + 0.09 L-Histidine + 0.21 L-Proline + 0.229 L-Asparagine + 0.402 L-Valine + 0.241 L-Threonine + 0.0254 dGTP + 0.276 L-Isoleucine + 0.05 5-Methyltetrahydrofolate + 0.0254 dCTP + 0.0247 TTP + 0.0005 Siroheme + 0.0005 hemeO + 0.0005 cardiolipin tetradodecanoyl + 0.0005 cardiolipin tetrahexadecanoyl + 0.0005 cardiolipin tetrahexadec-9-enoyl + 0.0005 cardiolipin tetraoctadecanoyl + 0.0005 cardiolipin tetraoctadec-11-enoyl + 0.0005 cyclopropane phosphatidylethanolamine dihexadec-9,10-cyclo-anoyl + 0.0005 cyclopropane phosphatidylethanolamine dioctadec-11,12-cyclo-anoyl + 0.0005 cyclopropane phosphatidylglycerol dihexadec-9,10-cyclo-anoyl + 0.0005 cyclopropane phosphatidylglycerol dioctadec-11,12-cyclo-anoyl + 0.0005 phosphatidylethanolamine didodecanoyl + 0.0005 phosphatidylethanolamine dihexadecanoyl + 0.0005 phosphatidylethanolamine dihexadec-9enoyl + 0.0005 phosphatidylethanolamine dioctadecanoyl + 0.0005 phosphatidylethanolamine dioctadec-11-enoyl + 0.0005 Phosphatidylglycerol didodecanoyl + 0.0005 Phosphatidylglycerol dihexadecanoyl + 0.0005 Phosphatidylglycerol dioctadecanoyl + 0.028 Peptidoglycan subunit of P.putida KT2440 <=> 45.5608 ADP + 45.5628 Phosphate + 0.7302 PPi + Biomass